Androgen metabolism in Homo sapiens
Subsystem of blankName (saracardoso/Metabolic_Models), a genome-scale metabolic model of Homo sapiens. It holds 29 reactions and 23 genes.

1. MAR01945, EC 1.14.99.9
   H+ + NADPH + O2 + pregnenolone → 17alpha-hydroxypregnenolone + H2O + NADP+  (endoplasmic reticulum)
   Genes: CYP17A1 Closed in the default model.

2. MAR01960, EC 1.14.99.-
   17alpha-hydroxypregnenolone + NADPH + O2 → acetate + dehydroepiandrosterone + H2O + NADP+  (endoplasmic reticulum)
   Genes: CYP17A1 or BCO2
   Evidence: PMID 7578007, 10049998, 7578007, 10049998 Closed in the default model.

3. MAR01968, EC 1.1.1.145
   dehydroepiandrosterone + NAD+ → 5-androstene-3,17-dione + H+ + NADH  (endoplasmic reticulum)
   Genes: HSD3B1 or HSD3B2 Closed in the default model.

4. MAR01971, EC 5.3.3.1
   5-androstene-3,17-dione + H+ + NAD+ → 4-androstene-3,17-dione + NADH  (endoplasmic reticulum)
   Genes: HSD3B1 or HSD3B2
   Evidence: PMID 2243100, 9536209 Closed in the default model.

5. MAR01974, EC 1.1.1.62, 1.1.1.64
   4-androstene-3,17-dione + H+ + NADPH → NADP+ + testosterone  (endoplasmic reticulum)
   Genes: HSD17B6 or HSD17B2 or HSD17B1 or HSD17B3 or HSD17B7 or HSD17B12 or AKR1C3 or HSD17B11 or HSD17B8
   Evidence: PMID 10049998 Closed in the default model.

6. MAR01977, EC 1.3.1.22
   H+ + NADPH + testosterone → 5-alpha-dihydrotestosterone + NADP+  (endoplasmic reticulum)
   Genes: SRD5A3 or SRD5A1 or SRD5A2
   Evidence: PMID 2339109, 1944596, 9208814, 17986282, 9536209 Closed in the default model.

7. MAR02015, EC 1.3.1.22
   4-androstene-3,17-dione + H+ + NADPH ⇌ 5alpha-androstane-3,17-dione + NADP+  (endoplasmic reticulum)
   Genes: SRD5A3 or SRD5A1 or SRD5A2

8. MAR02017, EC 1.1.1.209, 1.1.1.213, 1.1.1.50
   5alpha-androstane-3,17-dione + H+ + NADH → androsterone + NAD+  (endoplasmic reticulum)
   Genes: AKR1C2 or AKR1C1 or AKR1C3 or AKR1C4

9. MAR02019, EC 1.1.1.209, 1.1.1.213, 1.1.1.50
   5alpha-androstane-3,17-dione + H+ + NADPH → androsterone + NADP+  (endoplasmic reticulum)
   Genes: AKR1C2 or AKR1C1 or AKR1C3 or AKR1C4 Closed in the default model.

10. MAR02020, EC 3.1.6.2
   androsterone sulfate + H2O ⇌ androsterone + H+ + sulfate  (cytosol)
   Genes: STS
   Evidence: PMID 2969800

11. MAR02025, EC 3.1.6.2
   5-alpha-dihydrotestosterone + H+ + sulfate → 5alpha-dihydrotestosterone-sulfate + H2O  (cytosol)
   Genes: STS
   Evidence: PMID 11886493 Closed in the default model.

12. MAR01944, EC 1.14.99.9
   H+ + NADPH + O2 + pregnenolone → 17alpha-hydroxypregnenolone + H2O + NADP+  (cytosol)
   Genes: CYP17A1
   Evidence: PMID 10406467

13. MAR01958, EC 4.1.2.30
   17alpha-hydroxypregnenolone + 2 H+ + 2 NADPH + O2 → acetaldehyde + dehydroepiandrosterone + 2 H2O + 2 NADP+  (cytosol)
   Genes: CYP17A1
   Evidence: PMID 10406467, 9536209 Closed in the default model.

14. MAR01967, EC 1.1.1.145
   dehydroepiandrosterone + NAD+ → 5-androstene-3,17-dione + H+ + NADH  (cytosol)
   Genes: HSD3B1 or HSD3B2 Closed in the default model.

15. MAR01970, EC 5.3.3.1
   5-androstene-3,17-dione + H+ + NAD+ → 4-androstene-3,17-dione + NADH  (cytosol)
   Genes: HSD3B1 or HSD3B2
   Evidence: PMID 2243100, 9536209 Closed in the default model.

16. MAR01973, EC 1.1.1.62, 1.1.1.64
   4-androstene-3,17-dione + H+ + NADPH → NADP+ + testosterone  (cytosol)
   Genes: HSD17B6 or HSD17B2 or HSD17B1 or HSD17B3 or HSD17B7 or HSD17B12 or AKR1C3 or HSD17B11 or HSD17B8
   Evidence: PMID 2197970, 8547185, 8075637, 9536209, 10049998 Closed in the default model.

17. MAR01976, EC 1.3.1.22
   H+ + NADPH + testosterone → 5-alpha-dihydrotestosterone + NADP+  (cytosol)
   Genes: SRD5A3 or SRD5A1 or SRD5A2
   Evidence: PMID 2339109, 1944596, 9208814, 17986282, 9536209 Closed in the default model.

18. MAR01978, EC 1.1.1.50
   5-alpha-dihydrotestosterone + H+ + NADPH ⇌ 5alpha-androstane-3alpha,17beta-diol + NADP+  (cytosol)
   Genes: AKR1C4
   Evidence: PMID 11134149, 10487690

19. MAR02014, EC 1.3.1.3, 1.3.99.6
   4-androstene-3,17-dione + H+ + NADPH ⇌ 5alpha-androstane-3,17-dione + NADP+  (cytosol)
   Genes: AKR1D1

20. MAR02016, EC 1.1.1.209, 1.1.1.213, 1.1.1.50
   5alpha-androstane-3,17-dione + H+ + NADH → androsterone + NAD+  (cytosol)
   Genes: AKR1C2 or AKR1C1 or AKR1C3 or AKR1C4 Closed in the default model.

21. MAR02018, EC 1.1.1.209, 1.1.1.213, 1.1.1.50
   5alpha-androstane-3,17-dione + H+ + NADPH → androsterone + NADP+  (cytosol)
   Genes: AKR1C2 or AKR1C1 or AKR1C3 or AKR1C4 Closed in the default model.

22. MAR01969, EC 2.8.2.4
   dehydroepiandrosterone + PAPS → dehydroepiandrosterone sulfate + H+ + PAP  (cytosol)
   Genes: SULT1E1
   Evidence: PMID 7589785, 10049998

23. MAR01959, EC 1.14.99.-
   17alpha-hydroxypregnenolone + NADPH + O2 → acetate + dehydroepiandrosterone + H2O + NADP+  (cytosol)
   Genes: CYP17A1 or BCO2
   Evidence: PMID 7578007, 10049998, 7578007, 10049998

24. MAR01962, EC 2.8.2.2
   17alpha-hydroxypregnenolone + PAPS → 17alpha-hydroxypregnenolone sulfate + H+ + PAP  (cytosol)
   Genes: SULT2B1
   Evidence: PMID 1606923, 10049998

25. MAR01963, EC 3.1.6.2
   17alpha-hydroxypregnenolone sulfate + H2O → 17alpha-hydroxypregnenolone + H+ + sulfate  (cytosol)
   Genes: STS
   Evidence: PMID 1606923, 10049998 Closed in the default model.

26. MAR01982, EC 1.1.1.145
   17alpha-hydroxypregnenolone + NAD+ → H+ + NADH + pregn-5-ene-3,20-dione-17-ol  (cytosol)
   Genes: HSD3B1 or HSD3B2
   Evidence: PMID 2243100, 2770297, 1944309, 12832414 Closed in the default model.

27. MAR01983, EC 5.3.3.1
   pregn-5-ene-3,20-dione-17-ol → 17alpha-hydroxyprogesterone  (cytosol)
   Genes: HSD3B1 or HSD3B2
   Evidence: PMID 2243100 Closed in the default model.

28. MAR01952, EC 2.8.2.2
   PAPS + pregnenolone → H+ + PAP + pregnenolone sulfate  (cytosol)
   Genes: SULT2B1

29. MAR01953, EC 3.1.6.2
   H2O + pregnenolone sulfate → H+ + pregnenolone + sulfate  (cytosol)
   Genes: STS
   Evidence: PMID 10049998, 1606923 Closed in the default model.

Genes: CYP17A1, SULT2B1, STS, BCO2, HSD3B1, HSD3B2, SULT1E1, HSD17B6, HSD17B2, HSD17B1, HSD17B3, HSD17B7, HSD17B12, AKR1C3, HSD17B11, HSD17B8, SRD5A3, SRD5A1, SRD5A2, AKR1C4, AKR1D1, AKR1C2, AKR1C1